A KEGG organism pathway
Organism: Pseudocitrobacter corydidari (Prokaryotes > Bacteria > Enterobacteria > Pseudocitrobacter) (part 2 of 3)
Genes are placed on KEGG's reference pathway by orthology. The organism may not use every step.

[Reaction sequence 14]
Step 4: New starting compound: L-Aspartate <=> beta-Alanine. L-Aspartate <=> beta-Alanine + CO2 (R00489, EC 4.1.1.11). Catalysed by aspartate 1-decarboxylase: panD (G163CM_27680).
Step 5: (R)-Pantoate + beta-Alanine <=> Pantothenate. ATP + (R)-Pantoate + beta-Alanine <=> AMP + Diphosphate + Pantothenate (R02473, EC 6.3.2.1). Catalysed by pantoate--beta-alanine ligase: panC (G163CM_27660).

[Reaction sequence 15]
Step 1: 3-Methyl-2-oxobutanoic acid + Acetyl-CoA <=> alpha-Isopropylmalate. alpha-Isopropylmalate + CoA <=> Acetyl-CoA + 3-Methyl-2-oxobutanoic acid + H2O (R01213, EC 2.3.3.13). Catalysed by 2-isopropylmalate synthase: leuA (G163CM_28240).
Step 2: alpha-Isopropylmalate <=> (2R,3S)-3-Isopropylmalate. alpha-Isopropylmalate <=> 2-Isopropylmaleate + H2O (R03968, EC 4.2.1.33). Catalysed by 3-isopropylmalate/(R)-2-methylmalate dehydratase large subunit: leuC (G163CM_28260); 3-isopropylmalate/(R)-2-methylmalate dehydratase small subunit: leuD1 (G163CM_28270). Then: (2R,3S)-3-Isopropylmalate <=> 2-Isopropylmaleate + H2O (R04001, EC 4.2.1.33). Catalysed by 3-isopropylmalate/(R)-2-methylmalate dehydratase large subunit: leuC; 3-isopropylmalate/(R)-2-methylmalate dehydratase small subunit: leuD1.
Step 3: (2R,3S)-3-Isopropylmalate => 4-Methyl-2-oxopentanoate. (2R,3S)-3-Isopropylmalate + NAD+ <=> (2S)-2-Isopropyl-3-oxosuccinate + NADH + H+ (R04426, EC 1.1.1.85). Catalysed by 3-isopropylmalate dehydrogenase: leuB_2 (G163CM_28250). Then: 4-Methyl-2-oxopentanoate + CO2 <=> (2S)-2-Isopropyl-3-oxosuccinate (R01652). Non-enzymatic.

[Reaction sequence 16]
Step 1: Chorismate <=> Prephenate (R01715, EC 5.4.99.5). Catalysed by chorismate mutase / prephenate dehydratase: pheA (G163CM_00680); chorismate mutase / prephenate dehydrogenase: tyrA (G163CM_00660).
Step 2: Prephenate <=> Phenylpyruvate. Prephenate <=> Phenylpyruvate + H2O + CO2 (R01373, EC 4.2.1.51). Catalysed by chorismate mutase / prephenate dehydratase: pheA.
Step 3: Phenylpyruvate <=> L-Phenylalanine. L-Phenylalanine + 2-Oxoglutarate <=> Phenylpyruvate + L-Glutamate (R00694, EC 2.6.1.1, 2.6.1.57, 2.6.1.9). Catalysed by aspartate aminotransferase: aspC (G163CM_18650); histidinol-phosphate aminotransferase: hisC; aromatic-amino-acid transaminase: tyrB (G163CM_32560).

[Reaction sequence 17]
Step 1: L-Serine <=> O-Acetyl-L-serine. L-Serine + Acetyl-CoA <=> O-Acetyl-L-serine + CoA (R00586, EC 2.3.1.30). Catalysed by serine O-acetyltransferase: cysE_2 (G163CM_37250), G163CM_42350.
Step 2: O-Acetyl-L-serine + Hydrogen sulfide <=> L-Cysteine. O-Acetyl-L-serine + Hydrogen sulfide <=> L-Cysteine + Acetate (R00897, EC 2.5.1.47). Catalysed by cysteine synthase: cysK (G163CM_02170), sbnA (G163CM_23970).

[Reaction sequence 18 (genes listed for only part of it)]
Step 1: Dimethylallyl diphosphate + Isopentenyl diphosphate <=> Geranyl diphosphate. Dimethylallyl diphosphate + Isopentenyl diphosphate <=> Diphosphate + Geranyl diphosphate (R01658, EC 2.5.1.1). Catalysed by farnesyl diphosphate synthase: ispA (G163CM_24400).
Step 2: Geranyl diphosphate + Isopentenyl diphosphate <=> trans,trans-Farnesyl diphosphate. Geranyl diphosphate + Isopentenyl diphosphate <=> Diphosphate + trans,trans-Farnesyl diphosphate (R02003, EC 2.5.1.10). Catalysed by farnesyl diphosphate synthase: ispA.
Step 3: trans,trans-Farnesyl diphosphate + Isopentenyl diphosphate <=> Geranylgeranyl diphosphate. Reaction R02061. No gene is listed for this step.

[Reaction sequence 19 (genes listed for only part of it)]
Step 1: L-Aspartate <=> 4-Phospho-L-aspartate. Reaction R00480 (lysC_1, lysC_2, thrA, metL), as in step 1 of reaction sequence 13.
Step 2: 4-Phospho-L-aspartate <=> L-Aspartate 4-semialdehyde. Reaction R02291 (asd), as in step 2 of reaction sequence 13.
Step 3: L-Aspartate 4-semialdehyde <=> (2S,4S)-4-Hydroxy-2,3,4,5-tetrahydrodipicolinate. L-Aspartate 4-semialdehyde + Pyruvate <=> (2S,4S)-4-Hydroxy-2,3,4,5-tetrahydrodipicolinate + H2O (R10147, EC 4.3.3.7). Catalysed by 4-hydroxy-tetrahydrodipicolinate synthase: dapA_1 (G163CM_01790), dapA_2 (G163CM_12500).
Step 4: (2S,4S)-4-Hydroxy-2,3,4,5-tetrahydrodipicolinate <=> 2,3,4,5-Tetrahydrodipicolinate. 2,3,4,5-Tetrahydrodipicolinate + NAD+ + H2O <=> (2S,4S)-4-Hydroxy-2,3,4,5-tetrahydrodipicolinate + NADH + H+ (R04198, EC 1.17.1.8). Catalysed by 4-hydroxy-tetrahydrodipicolinate reductase: dapB (G163CM_28730). Alternatively: 2,3,4,5-Tetrahydrodipicolinate + NADP+ + H2O <=> (2S,4S)-4-Hydroxy-2,3,4,5-tetrahydrodipicolinate + NADPH + H+ (R04199, EC 1.17.1.8). Catalysed by 4-hydroxy-tetrahydrodipicolinate reductase: dapB.
Step 5: 2,3,4,5-Tetrahydrodipicolinate <=> LL-2,6-Diaminoheptanedioate. Reaction R07613. No gene is listed for this step.
Step 6: LL-2,6-Diaminoheptanedioate <=> meso-2,6-Diaminoheptanedioate (R02735, EC 5.1.1.7). Catalysed by diaminopimelate epimerase: dapF (G163CM_33960).
Step 7: meso-2,6-Diaminoheptanedioate <=> L-Lysine. meso-2,6-Diaminoheptanedioate <=> L-Lysine + CO2 (R00451, EC 4.1.1.20). Catalysed by diaminopimelate decarboxylase: lysA (G163CM_45050).

[Reaction sequence 20 (genes listed for only part of it)]
Step 1: Ammonia <=> L-Glutamine. ATP + L-Glutamate + Ammonia <=> ADP + Orthophosphate + L-Glutamine (R00253, EC 6.3.1.2). Catalysed by glutamine synthetase: glnA (G163CM_36110).
Step 2: L-Glutamine <=> Carbamoyl phosphate. 2 ATP + L-Glutamine + HCO3- + H2O <=> 2 ADP + Orthophosphate + L-Glutamate + Carbamoyl phosphate (R00575, EC 6.3.5.5). Catalysed by carbamoyl-phosphate synthase large subunit: carB_3 (G163CM_28710); carbamoyl-phosphate synthase small subunit: carA (G163CM_28720).
Step 3: Carbamoyl phosphate <=> L-Citrulline. Carbamoyl phosphate + L-Ornithine <=> Orthophosphate + L-Citrulline (R01398, EC 2.1.3.3). Catalysed by ornithine carbamoyltransferase: argI (G163CM_30320), argF (G163CM_30360).
Step 4: L-Citrulline <=> N-(L-Arginino)succinate. ATP + L-Citrulline + L-Aspartate <=> AMP + Diphosphate + N-(L-Arginino)succinate (R01954, EC 6.3.4.5). Catalysed by argininosuccinate synthase: argG (G163CM_41420).
Step 5: N-(L-Arginino)succinate <=> L-Arginine. N-(L-Arginino)succinate <=> Fumarate + L-Arginine (R01086, EC 4.3.2.1). Catalysed by argininosuccinate lyase: argH (G163CM_34590).
Step 6: L-Arginine <=> CO2 + Ammonia. Reaction R13308. No gene is listed for this step.

[Reaction sequence 21 (genes listed for only part of it)]
Step 1: D-Glucose 1-phosphate <=> ADP-glucose. ATP + D-Glucose 1-phosphate <=> Diphosphate + ADP-glucose (R00948, EC 2.7.7.27). Catalysed by glucose-1-phosphate adenylyltransferase: glgC (G163CM_38920).
Step 2: ADP-glucose <=> Amylose. ADP-glucose + Amylose <=> ADP + Amylose (R02421, EC 2.4.1.21). Catalysed by starch synthase: glgA (G163CM_38930).
Step 3: Amylose <=> Starch (R02110, EC 2.4.1.18). Catalysed by 1,4-alpha-glucan branching enzyme: glgB (G163CM_38900).
Step 4: Starch <=> Maltodextrin. Reaction R11261. No gene is listed for this step.
Step 5: Maltodextrin <=> 1-alpha-D-[(1->4)-alpha-D-Glucosyl](n-1)-alpha-D-glucopyranoside. Reaction R01824. No gene is listed for this step.
Step 6: 1-alpha-D-[(1->4)-alpha-D-Glucosyl](n-1)-alpha-D-glucopyranoside <=> alpha,alpha-Trehalose. Reaction R11256. No gene is listed for this step.

[Reaction sequence 22 (genes listed for only part of it)]
Step 1: D-Glucose 1-phosphate <=> dTDP-glucose. dTTP + D-Glucose 1-phosphate <=> Diphosphate + dTDP-glucose (R02328, EC 2.7.7.24). Catalysed by glucose-1-phosphate thymidylyltransferase: rffH (G163CM_34220).
Step 2: dTDP-glucose <=> dTDP-4-oxo-6-deoxy-D-glucose. dTDP-glucose <=> dTDP-4-oxo-6-deoxy-D-glucose + H2O (R06513, EC 4.2.1.46). Catalysed by dTDP-glucose 4,6-dehydratase: rffG (G163CM_34230).
Step 3: dTDP-4-oxo-6-deoxy-D-glucose <=> dTDP-4-dehydro-beta-L-rhamnose. Reaction R06514. No gene is listed for this step.
Step 4: dTDP-4-dehydro-beta-L-rhamnose <=> dTDP-L-rhamnose. Reaction R02777. No gene is listed for this step.

[Further reactions]
3-Oxo-OPC8-CoA <=> OPC6-CoA. OPC6-CoA + Acetyl-CoA <=> CoA + 3-Oxo-OPC8-CoA (R07891, EC 2.3.1.16). Catalysed by acetyl-CoA acyltransferase: fadI (G163CM_03070), fadA (G163CM_33640).
3-Oxo-OPC6-CoA <=> OPC4-CoA. OPC4-CoA + Acetyl-CoA <=> CoA + 3-Oxo-OPC6-CoA (R07895, EC 2.3.1.16). Catalysed by acetyl-CoA acyltransferase: fadI, fadA.
3-Oxo-OPC4-CoA <=> (+)-7-Isojasmonic acid CoA. (+)-7-Isojasmonic acid CoA + Acetyl-CoA <=> CoA + 3-Oxo-OPC4-CoA (R07899, EC 2.3.1.16). Catalysed by acetyl-CoA acyltransferase: fadI, fadA.
Acetyl-CoA <=> Acetoacetyl-CoA. 2 Acetyl-CoA <=> CoA + Acetoacetyl-CoA (R00238, EC 2.3.1.16, 2.3.1.9). Catalysed by acetyl-CoA C-acetyltransferase: thlA (G163CM_44910); acetyl-CoA acyltransferase: fadI, fadA.
trans-Anhydromevalonate 5-phosphate <=> Isopentenyl phosphate. trans-Anhydromevalonate 5-phosphate <=> Isopentenyl phosphate + CO2 (R12895, EC 4.1.1.126). Catalysed by flavin prenyltransferase: ubiX_1, ubiX_2, ecdB.
5-Methylphenazine-1-carboxylate <=> Pyocyanine. 5-Methylphenazine-1-carboxylate + NADH + Oxygen <=> Pyocyanine + NAD+ + CO2 + H2O (R11346, EC 1.14.13.218). Catalysed by 5-methylphenazine-1-carboxylate 1-monooxygenase: phzS (G163CM_02640).
2-Phosphoglycolate <=> Glycolate. 2-Phosphoglycolate + H2O <=> Glycolate + Orthophosphate (R01334, EC 3.1.3.18). Catalysed by phosphoglycolate phosphatase: gph (G163CM_39370).
Hydrogen peroxide <=> Oxygen. 2 Hydrogen peroxide <=> Oxygen + 2 H2O (R00009, EC 1.11.1.6). Catalysed by catalase: katE (G163CM_15060).
Glyoxylate + L-Glutamate <=> 2-Oxoglutarate + Glycine. Glycine + 2-Oxoglutarate <=> Glyoxylate + L-Glutamate (R00372, EC 2.6.1.-). Catalysed by 2-aminoadipate transaminase: lysN_2 (G163CM_22760).
Glycine <=> L-Serine. 5,10-Methylenetetrahydrofolate + Glycine + H2O <=> Tetrahydrofolate + L-Serine (R00945, EC 2.1.2.1). Catalysed by glycine hydroxymethyltransferase: glyA (G163CM_01150).
Hydroxypyruvate <=> D-Glycerate. D-Glycerate + NAD+ <=> Hydroxypyruvate + NADH + H+ (R01388, EC 1.1.1.81). Catalysed by glyoxylate/hydroxypyruvate/2-ketogluconate reductase: ghrB (G163CM_37810); glyoxylate/hydroxypyruvate reductase: ghrA (G163CM_16840).
Hydroxypyruvate <=> D-Glycerate. D-Glycerate + NADP+ <=> Hydroxypyruvate + NADPH + H+ (R01392, EC 1.1.1.79, 1.1.1.81). Catalysed by glyoxylate/hydroxypyruvate/2-ketogluconate reductase: ghrB; glyoxylate/hydroxypyruvate reductase: ghrA.
Glycine <=> Ammonia. Glycine + Tetrahydrofolate + NAD+ <=> 5,10-Methylenetetrahydrofolate + Ammonia + CO2 + NADH + H+ (R01221, EC 1.4.1.27). Catalysed by glycine cleavage system P protein (glycine dehydrogenase): gcvP (G163CM_44290); dihydrolipoyl dehydrogenase: lpdA (G163CM_27840); glycine cleavage system T protein (aminomethyltransferase): gcvT (G163CM_44270); glycine cleavage system H protein: gcvH (G163CM_44280).
3,4-Dihydroxy-L-phenylalanine <=> 4,5-seco-Dopa. 3,4-Dihydroxy-L-phenylalanine + Oxygen <=> 4,5-seco-Dopa (R08836, EC 1.13.11.-). Catalysed by 4,5-DOPA dioxygenase extradiol: ygiD (G163CM_42650).
D-Fructose 6-phosphate <=> D-Mannose 6-phosphate. D-Mannose 6-phosphate <=> D-Fructose 6-phosphate (R00772, EC 5.3.1.8). Catalysed by mannose-6-phosphate isomerase: manA (G163CM_10900).
D-Mannose 6-phosphate <=> D-Mannose 1-phosphate (R01818, EC 5.4.2.8). Catalysed by phosphomannomutase: algC_1 (G163CM_05720), algC_2 (G163CM_14080).
D-Mannose 1-phosphate <=> GDP-mannose. GTP + D-Mannose 1-phosphate <=> Diphosphate + GDP-mannose (R00885, EC 2.7.7.13). Catalysed by mannose-1-phosphate guanylyltransferase: manC1 (G163CM_05710).
L-Galactose <=> L-Galactono-1,4-lactone. L-Galactose + NAD+ <=> L-Galactono-1,4-lactone + NADH + H+ (R07675, EC 1.1.1.122). Catalysed by D-threo-aldose 1-dehydrogenase: pld1 (G163CM_38400).
Anthraniloyl-CoA <=> 2-Methylquinolin-4-ol. Anthraniloyl-CoA + 2 Malonyl-CoA <=> 2-Methylquinolin-4-ol + 3 CO2 + 3 CoA (R12049, EC 2.3.1.-). Catalysed by acyl carrier protein: acpP_1 (G163CM_16270), acpP_2 (G163CM_31830), acpP_3 (G163CM_44840), G163CM_44850.
Indoleglycerol phosphate <=> Indole. Indoleglycerol phosphate <=> Indole + D-Glyceraldehyde 3-phosphate (R02340, EC 4.2.1.20). Catalysed by tryptophan synthase alpha chain: trpA; tryptophan synthase beta chain: trpB.
L-Methionine <=> S-Adenosyl-L-methionine. Orthophosphate + Diphosphate + S-Adenosyl-L-methionine <=> ATP + L-Methionine + H2O (R00177, EC 2.5.1.6). Catalysed by S-adenosylmethionine synthetase: metK (G163CM_43780).
Prephenate <=> L-Arogenate. Oxaloacetate + L-Arogenate <=> L-Aspartate + Prephenate (R01731, EC 2.6.1.57). Catalysed by aromatic-amino-acid transaminase: tyrB.
L-Arogenate <=> L-Phenylalanine. L-Arogenate <=> L-Phenylalanine + H2O + CO2 (R00691, EC 4.2.1.51). Catalysed by chorismate mutase / prephenate dehydratase: pheA.
3-Dehydroshikimate <=> 3,4-Dihydroxybenzoate. 3-Dehydroshikimate <=> 3,4-Dihydroxybenzoate + H2O (R01627, EC 4.2.1.118). Catalysed by 3-dehydroshikimate dehydratase: G163CM_09960.
L-Lysine <=> Cadaverine. L-Lysine <=> Cadaverine + CO2 (R00462, EC 4.1.1.18). Catalysed by lysine decarboxylase: cadA (G163CM_17020), ldcC (G163CM_27130).
L-Glutamate + L-Cysteine => gamma-L-Glutamyl-L-cysteine. ATP + L-Glutamate + L-Cysteine <=> ADP + Orthophosphate + gamma-L-Glutamyl-L-cysteine (R00894, EC 6.3.2.2). Catalysed by glutamate---cysteine ligase: gshA (G163CM_46570).
trans,trans-Farnesyl diphosphate <=> di-trans,poly-cis-Undecaprenyl diphosphate. trans,trans-Farnesyl diphosphate + 8 Isopentenyl diphosphate <=> di-trans,poly-cis-Undecaprenyl diphosphate + 8 Diphosphate (R06447, EC 2.5.1.31). Catalysed by undecaprenyl diphosphate synthase: ispU (G163CM_27250).
trans,trans-Farnesyl diphosphate <=> all-trans-Octaprenyl diphosphate. trans,trans-Farnesyl diphosphate + 5 Isopentenyl diphosphate <=> all-trans-Octaprenyl diphosphate + 5 Diphosphate (R09248, EC 2.5.1.90). Catalysed by octaprenyl-diphosphate synthase: ispB (G163CM_41280).
Acyl-carrier protein + Malonyl-CoA <=> Malonyl-[acyl-carrier protein]. Malonyl-CoA + Acyl-carrier protein <=> CoA + Malonyl-[acyl-carrier protein] (R01626, EC 2.3.1.39). Catalysed by [acyl-carrier-protein] S-malonyltransferase: fabD_1 (G163CM_16290).
Acetyl-CoA <=> Malonyl-CoA. ATP + Acetyl-CoA + HCO3- <=> ADP + Orthophosphate + Malonyl-CoA (R00742, EC 6.4.1.2). Catalysed by acetyl-CoA carboxylase, biotin carboxylase subunit: accC (G163CM_40470); acetyl-CoA carboxylase carboxyl transferase subunit alpha: accA (G163CM_27140); acetyl-CoA carboxylase carboxyl transferase subunit beta: accD (G163CM_03270); acetyl-CoA carboxylase biotin carboxyl carrier protein: accB (G163CM_40480).
Acetate <=> Acetyl-CoA. ATP + Acetate + CoA <=> AMP + Diphosphate + Acetyl-CoA (R00235, EC 6.2.1.1). Catalysed by acetyl-CoA synthetase: acs_2 (G163CM_32210).
Propanoyl-CoA + Acetyl-CoA <=> 2-Methylacetoacetyl-CoA. Propanoyl-CoA + Acetyl-CoA <=> CoA + 2-Methylacetoacetyl-CoA (R00927, EC 2.3.1.16). Catalysed by acetyl-CoA acyltransferase: fadI, fadA.
cis-beta-D-Glucosyl-2-hydroxycinnamate <=> cis-2-Hydroxycinnamate. cis-beta-D-Glucosyl-2-hydroxycinnamate + H2O <=> cis-2-Hydroxycinnamate + D-Glucose (R04998, EC 3.2.1.21). Catalysed by beta-glucosidase: G163CM_04820, G163CM_16110.
Acetaldehyde <=> Acetate. Acetaldehyde + NADP+ + H2O <=> Acetate + NADPH + H+ (R00711, EC 1.2.1.-). Catalysed by aldehyde dehydrogenase: aldB (G163CM_37410).
Malonyl-CoA <=> Dodecanoyl-[acyl-carrier protein]. Malonyl-CoA + Acetyl-CoA <=> Dodecanoyl-[acyl-carrier protein] (R11671). Catalysed by 3-oxoacyl-[acyl-carrier protein] reductase: bacG (G163CM_02560), bdcA (G163CM_02680), fabG_1 (G163CM_02920), fabG_2 (G163CM_16280), fabG_3 (G163CM_25820), fabG_6 (G163CM_44730); enoyl-[acyl-carrier protein] reductase I: fabI (G163CM_14510); [acyl-carrier-protein] S-malonyltransferase: fabD_1.
L-Aspartate <=> Oxaloacetate. L-Aspartate + 2-Oxoglutarate <=> Oxaloacetate + L-Glutamate (R00355, EC 2.6.1.1). Catalysed by aspartate aminotransferase: aspC.
Oxaloacetate <=> Phosphoenolpyruvate. ATP + Oxaloacetate <=> ADP + Phosphoenolpyruvate + CO2 (R00341, EC 4.1.1.49). Catalysed by phosphoenolpyruvate carboxykinase (ATP): pckA (G163CM_39180).
Pyruvate <=> Phosphoenolpyruvate. ATP + Pyruvate + H2O <=> AMP + Phosphoenolpyruvate + Orthophosphate (R00199, EC 2.7.9.2). Catalysed by pyruvate, water dikinase: ppsA (G163CM_09790).
Pyruvate <=> Phosphoenolpyruvate. ATP + Pyruvate <=> ADP + Phosphoenolpyruvate (R00200, EC 2.7.1.40). Catalysed by pyruvate kinase: pykA (G163CM_08150), pykF (G163CM_09930).
Pyruvate <=> Acetyl-CoA. Pyruvate + CoA + NAD+ <=> Acetyl-CoA + CO2 + NADH + H+ (R00209, EC 1.2.1.104). Catalysed by pyruvate dehydrogenase E1 component: aceE (G163CM_27860); dihydrolipoyl dehydrogenase: lpdA; pyruvate dehydrogenase E2 component (dihydrolipoyllysine-residue acetyltransferase): aceF (G163CM_27850).
Pyruvate <=> Acetyl-CoA. 2 Reduced ferredoxin + Acetyl-CoA + CO2 + 2 H+ <=> 2 Oxidized ferredoxin + Pyruvate + CoA (R01196, EC 1.2.7.1). Catalysed by pyruvate-ferredoxin/flavodoxin oxidoreductase: nifJ (G163CM_14120).
4-Coumarate <=> 4-Hydroxystyrene. 4-Coumarate <=> 4-Hydroxystyrene + CO2 (R02952, EC 4.1.1.102). Catalysed by flavin prenyltransferase: ubiX_1, ubiX_2, ecdB.
Sinapyl alcohol <=> Syringyl lignin (R03919, EC 1.11.1.21). Catalysed by catalase-peroxidase: katG (G163CM_34770).
Dopamine <=> 3,4-Dihydroxyphenylacetaldehyde. Dopamine + H2O + Oxygen <=> 3,4-Dihydroxyphenylacetaldehyde + Ammonia + Hydrogen peroxide (R04300, EC 1.4.3.21). Catalysed by primary-amine oxidase: tynA (G163CM_13850).
L-Tyrosine <=> 3-(4-Hydroxyphenyl)pyruvate. L-Tyrosine + 2-Oxoglutarate <=> 3-(4-Hydroxyphenyl)pyruvate + L-Glutamate (R00734, EC 2.6.1.1, 2.6.1.57, 2.6.1.9). Catalysed by aspartate aminotransferase: aspC; histidinol-phosphate aminotransferase: hisC; aromatic-amino-acid transaminase: tyrB.
Coniferyl alcohol <=> Guaiacyl lignin (R02596, EC 1.11.1.21). Catalysed by catalase-peroxidase: katG.
4-Coumaryl alcohol <=> p-Hydroxyphenyl lignin (R04007, EC 1.11.1.21). Catalysed by catalase-peroxidase: katG.
Dimethylallyl diphosphate <=> tRNA containing 6-isopentenyladenosine. Dimethylallyl diphosphate + tRNA adenine <=> Diphosphate + tRNA containing 6-isopentenyladenosine (R01122, EC 2.5.1.75). Catalysed by tRNA dimethylallyltransferase: miaA (G163CM_31240).
Dimethylallyl diphosphate <=> 1-Hydroxy-2-methyl-2-butenyl 4-diphosphate. Dimethylallyl diphosphate + 2 Oxidized ferredoxin + H2O <=> 1-Hydroxy-2-methyl-2-butenyl 4-diphosphate + 2 Reduced ferredoxin + 2 H+ (R08210, EC 1.17.7.4). Catalysed by 4-hydroxy-3-methylbut-2-en-1-yl diphosphate reductase: ispH.
Menaquinone <=> Menaquinol. Menaquinone + H+ + NADH <=> Menaquinol + NAD+ (R02964, EC 1.6.5.2). Catalysed by NAD(P)H dehydrogenase (quinone): wrbA (G163CM_17080); NAD(P)H dehydrogenase (quinone): qorB (G163CM_30900).
Phenazine-1-carboxylate <=> 1-Hydroxyphenazine. Phenazine-1-carboxylate + NADH + Oxygen + H+ <=> 1-Hydroxyphenazine + NAD+ + CO2 + H2O (R11578, EC 1.14.13.218). Catalysed by 5-methylphenazine-1-carboxylate 1-monooxygenase: phzS.
Isochorismate <=> (2S,3S)-2,3-Dihydro-2,3-dihydroxybenzoate. Isochorismate + H2O <=> (2S,3S)-2,3-Dihydro-2,3-dihydroxybenzoate + Pyruvate (R03037, EC 3.3.2.1). Catalysed by bifunctional isochorismate lyase / aryl carrier protein: entB (G163CM_22420).
(2S,3S)-2,3-Dihydro-2,3-dihydroxybenzoate <=> 2,3-Dihydroxybenzoate. (2S,3S)-2,3-Dihydro-2,3-dihydroxybenzoate + NAD+ <=> 2,3-Dihydroxybenzoate + NADH + H+ (R01505, EC 1.3.1.28). Catalysed by 2,3-dihydro-2,3-dihydroxybenzoate dehydrogenase: entA (G163CM_22410).
2,3-Dihydroxybenzoate <=> Enterochelin. 6 ATP + 3 2,3-Dihydroxybenzoate + 3 L-Serine <=> Enterochelin + 6 AMP + 6 Diphosphate (R07644, EC 6.3.2.14). Catalysed by bifunctional isochorismate lyase / aryl carrier protein: entB; enterobactin synthetase component D / holo-[acyl-carrier protein] synthase: entD (G163CM_22560); 2,3-dihydroxybenzoate---[aryl-carrier protein] ligase: entE (G163CM_22430); L-serine---[L-seryl-carrier protein] ligase: entF (G163CM_22520).
Phylloquinol <=> Phylloquinone. Phylloquinone + NADH + H+ <=> Phylloquinol + NAD+ (R03816, EC 1.6.5.2). Catalysed by NAD(P)H dehydrogenase (quinone): wrbA; NAD(P)H dehydrogenase (quinone): qorB.
L-Valine <=> 3-Methyl-2-oxobutanoic acid. L-Valine + Pyruvate <=> 3-Methyl-2-oxobutanoic acid + L-Alanine (R01215, EC 2.6.1.66). Catalysed by valine--pyruvate aminotransferase: avtA (G163CM_37580); alanine-synthesizing transaminase: alaA (G163CM_03660).
2-Oxoglutarate <=> Succinyl-CoA. 2-Oxoglutarate + CoA + NAD+ <=> Succinyl-CoA + CO2 + NADH + H+ (R08549, EC 1.2.1.105). Catalysed by 2-oxoglutarate dehydrogenase E1 component: sucA (G163CM_21250); dihydrolipoyl dehydrogenase: lpdA; 2-oxoglutarate dehydrogenase E2 component (dihydrolipoamide succinyltransferase): sucB (G163CM_21240).
L-Glutamate <=> 2-Oxoglutarate. 2 L-Glutamate + NADP+ <=> L-Glutamine + 2-Oxoglutarate + NADPH + H+ (R00114, EC 1.4.1.13). Catalysed by glutamate synthase (NADPH) large chain: gltB (G163CM_41030); glutamate synthase (NADPH) small chain: gltD (G163CM_41020).
L-Glutamate <=> L-Glutamyl 5-phosphate. ATP + L-Glutamate <=> ADP + L-Glutamyl 5-phosphate (R00239, EC 2.7.2.11). Catalysed by glutamate 5-kinase: proB (G163CM_26590).
L-Glutamate <=> N-Acetyl-L-glutamate. Acetyl-CoA + L-Glutamate <=> CoA + N-Acetyl-L-glutamate (R00259, EC 2.3.1.1). Catalysed by amino-acid N-acetyltransferase: argA (G163CM_45290).
N-Acetyl-L-glutamate <=> N-Acetyl-L-glutamate 5-phosphate. ATP + N-Acetyl-L-glutamate <=> ADP + N-Acetyl-L-glutamate 5-phosphate (R02649, EC 2.7.2.8). Catalysed by acetylglutamate kinase: argB (G163CM_34600).
L-Glutamate + L-Aspartate 4-semialdehyde <=> 2-Oxoglutarate + L-2,4-Diaminobutanoate (R06977, EC 2.6.1.76). Catalysed by diaminobutyrate-2-oxoglutarate transaminase: dat (G163CM_12270).
Links L-2,4-Diaminobutanoate and 1,3-Diaminopropane. L-2,4-Diaminobutanoate <=> 1,3-Diaminopropane + CO2 (R07650, EC 4.1.1.86). Catalysed by L-2,4-diaminobutyrate decarboxylase: ddc (G163CM_12260).
Uroporphyrinogen I <=> Coproporphyrinogen I. Uroporphyrinogen I <=> Coproporphyrinogen I + 4 CO2 (R04972, EC 4.1.1.37). Catalysed by uroporphyrinogen decarboxylase: hemE.
Heme <=> Heme O. Heme + H2O + trans,trans-Farnesyl diphosphate <=> Heme O + Diphosphate (R07411, EC 2.5.1.141). Catalysed by heme o synthase: cyoE (G163CM_24170).
3-Phospho-D-glycerate <=> 3-Phospho-D-glyceroyl phosphate. ATP + 3-Phospho-D-glycerate <=> ADP + 3-Phospho-D-glyceroyl phosphate (R01512, EC 2.7.2.3). Catalysed by phosphoglycerate kinase: pgk (G163CM_44070).
3-Phospho-D-glycerate <=> 3-Phosphonooxypyruvate. 3-Phospho-D-glycerate + NAD+ <=> 3-Phosphonooxypyruvate + NADH + H+ (R01513, EC 1.1.1.95). Catalysed by D-3-phosphoglycerate dehydrogenase / 2-oxoglutarate reductase: serA (G163CM_44200).
L-Serine <=> Pyruvate. L-Serine <=> Pyruvate + Ammonia (R00220, EC 4.3.1.17, 4.3.1.19). Catalysed by L-serine dehydratase: sdaA (G163CM_08560), tdcG (G163CM_41930), sdaB (G163CM_45430); threonine dehydratase: ilvA (G163CM_34370), tdcB (G163CM_41880).
L-Serine <=> O-Phospho-L-serine. O-Phospho-L-serine + H2O <=> L-Serine + Orthophosphate (R00582, EC 3.1.3.3). Catalysed by phosphoserine phosphatase: serB (G163CM_29310).
O-Phospho-L-serine <=> 3-Phosphonooxypyruvate. O-Phospho-L-serine + 2-Oxoglutarate <=> 3-Phosphonooxypyruvate + L-Glutamate (R04173, EC 2.6.1.52). Catalysed by phosphoserine aminotransferase: serC (G163CM_18860).
L-Cystathionine <=> L-Homocysteine. L-Cystathionine + H2O <=> L-Homocysteine + Ammonia + Pyruvate (R01286, EC 4.4.1.13). Catalysed by cysteine-S-conjugate beta-lyase: metC (G163CM_43060); cysteine-S-conjugate beta-lyase: malY (G163CM_10840).
L-Homocysteine <=> L-Methionine. 5-Methyltetrahydrofolate + L-Homocysteine <=> Tetrahydrofolate + L-Methionine (R00946, EC 2.1.1.13). Catalysed by 5-methyltetrahydrofolate--homocysteine methyltransferase: metH (G163CM_33010).
2-(2'-Methylthio)ethylmalic acid <=> 3-(2'-Methylthio)ethylmalic acid (R08620, EC 4.2.1.170). Catalysed by 3-isopropylmalate/(R)-2-methylmalate dehydratase large subunit: leuC.
2-Oxo-5-methylthiopentanoic acid <=> Homomethionine. 2-Oxo-5-methylthiopentanoic acid + L-Amino acid <=> Homomethionine + 2-Oxo acid (R08622, EC 2.6.1.-). Catalysed by branched-chain amino acid aminotransferase: ilvE.
L-Homocysteine <=> L-Methionine. 5-Methyltetrahydropteroyltri-L-glutamate + L-Homocysteine <=> Tetrahydropteroyltri-L-glutamate + L-Methionine (R04405, EC 2.1.1.14). Catalysed by 5-methyltetrahydropteroyltriglutamate--homocysteine methyltransferase: xecA1 (G163CM_18170), metE (G163CM_33780).
L-Homocysteine <=> L-Methionine. S-Methyl-L-methionine + L-Homocysteine <=> 2 L-Methionine (R11063, EC 2.1.1.10). Catalysed by homocysteine S-methyltransferase: mmuM (G163CM_25030).
D-Glycerate <=> 2-Phospho-D-glycerate. D-Glycerate + ATP <=> 2-Phospho-D-glycerate + ADP (R08572, EC 2.7.1.165). Catalysed by glycerate 2-kinase: garK_1 (G163CM_41860), garK_2 (G163CM_45540).
2-Phospho-D-glycerate <=> Phosphoenolpyruvate. 2-Phospho-D-glycerate <=> Phosphoenolpyruvate + H2O (R00658, EC 4.2.1.11). Catalysed by enolase 1/2/3: eno (G163CM_45610).
2-Phospho-D-glycerate <=> 3-Phospho-D-glycerate (R01518, EC 5.4.2.11, 5.4.2.12). Catalysed by 2,3-bisphosphoglycerate-dependent phosphoglycerate mutase: gpmA_2 (G163CM_20890); 2,3-bisphosphoglycerate-independent phosphoglycerate mutase: gpmI (G163CM_37200); 2,3-bisphosphoglycerate-dependent phosphoglycerate mutase: pspB_2 (G163CM_29140).
Ammonia <=> Carbamoyl phosphate. ATP + Ammonia + HCO3- <=> ADP + Carbamoyl phosphate + H2O (R00150, EC 2.7.2.2). Catalysed by carbamate kinase: arcC1 (G163CM_30350), arcC2_1 (G163CM_32250), arcC2_2 (G163CM_44090).
Ammonia <=> L-Glutamine. L-Glutamine + H2O <=> L-Glutamate + Ammonia (R00256, EC 3.5.1.2, 6.3.5.5). Catalysed by glutaminase: glsA2 (G163CM_12420); carbamoyl-phosphate synthase large subunit: carB_3; carbamoyl-phosphate synthase small subunit: carA.
L-Proline <=> (S)-1-Pyrroline-5-carboxylate. L-Proline + NAD+ <=> (S)-1-Pyrroline-5-carboxylate + NADH + H+ (R01248, EC 1.5.1.2). Catalysed by pyrroline-5-carboxylate reductase: proC (G163CM_24800).
L-Proline <=> (S)-1-Pyrroline-5-carboxylate. L-Proline + NADP+ <=> (S)-1-Pyrroline-5-carboxylate + NADPH + H+ (R01251, EC 1.5.1.2). Catalysed by pyrroline-5-carboxylate reductase: proC.
L-Proline <=> (S)-1-Pyrroline-5-carboxylate. L-Proline + Quinone <=> (S)-1-Pyrroline-5-carboxylate + Hydroquinone (R01253, EC 1.5.5.2). Catalysed by RHH-type transcriptional regulator, proline utilization regulon repressor / proline dehydrogenase / delta 1-pyrroline-5-carboxylate dehydrogenase: putA (G163CM_16960).
ATP + Glycerol <=> ADP + sn-Glycerol 3-phosphate (R00847, EC 2.7.1.30). Catalysed by glycerol kinase: glpK (G163CM_36670).
Links Glycerol and Glycerone. Glycerol + NAD+ <=> Glycerone + NADH + H+ (R01034, EC 1.1.1.6). Catalysed by glycerol dehydrogenase: gldA (G163CM_34710).
ATP + Glycerone <=> ADP + Glycerone phosphate (R01011, EC 2.7.1.29). Catalysed by glycerone kinase: dhaK (G163CM_30210).
Phosphatidate <=> CDP-diacylglycerol. CDP-diacylglycerol + H2O <=> CMP + Phosphatidate (R01797, EC 3.6.1.26). Catalysed by CDP-diacylglycerol pyrophosphatase: cdh (G163CM_36710).
CDP-diacylglycerol <=> Phosphatidylserine. CDP-diacylglycerol + L-Serine <=> CMP + Phosphatidylserine (R01800, EC 2.7.8.8). Catalysed by CDP-diacylglycerol---serine O-phosphatidyltransferase: pssA (G163CM_00800).
Phosphatidylserine <=> Phosphatidylethanolamine. Phosphatidylserine <=> Phosphatidylethanolamine + CO2 (R02055, EC 4.1.1.65). Catalysed by phosphatidylserine decarboxylase: psd (G163CM_31350).
Phosphatidate <=> CDP-diacylglycerol. CTP + Phosphatidate <=> Diphosphate + CDP-diacylglycerol (R01799, EC 2.7.7.41). Catalysed by phosphatidate cytidylyltransferase: G163CM_06050, cdsA (G163CM_27240).
Phosphatidate <=> 1-Acyl-sn-glycerol 3-phosphate. Phosphatidate + CoA <=> 1-Acyl-sn-glycerol 3-phosphate + Acyl-CoA (R02241, EC 2.3.1.51). Catalysed by 1-acyl-sn-glycerol-3-phosphate acyltransferase: plsC (G163CM_42920).
1,2-Diacyl-sn-glycerol <=> Phosphatidate. ATP + 1,2-Diacyl-sn-glycerol <=> ADP + Phosphatidate (R02240, EC 2.7.1.107). Catalysed by diacylglycerol kinase (ATP): dgkA (G163CM_32670).
Phosphatidylcholine <=> (9Z,12Z,15Z)-Octadecatrienoic acid. Phosphatidylcholine + H2O <=> 1-Acyl-sn-glycero-3-phosphocholine + (9Z,12Z,15Z)-Octadecatrienoic acid (R07859, EC 3.1.1.4). Catalysed by phospholipase A1/A2: pldA (G163CM_33870).
Phosphatidylcholine <=> (9Z,12Z,15Z)-Octadecatrienoic acid. Phosphatidylcholine + H2O <=> 2-Acyl-sn-glycero-3-phosphocholine + (9Z,12Z,15Z)-Octadecatrienoic acid (R07860, EC 3.1.1.32). Catalysed by phospholipase A1/A2: pldA.
ADP <=> ATP. ATP + NDP <=> ADP + Nucleoside triphosphate (R00331, EC 2.7.4.6). Catalysed by nucleoside-diphosphate kinase: ndk (G163CM_01430).

The pathway described above: Biosynthesis of secondary metabolites - Pseudocitrobacter corydidari
KEGG pathway psgc01110
